One subsystem of 657317.3 (emmamglass/Bacterial_Pathogens_GENRE_Database), a genome-scale metabolic model of Agathobacter rectalis M104/1: 14 reactions and 10 genes.
The model file names no subsystems; reactions are grouped by the subsystem or pathway that their identifiers have in BiGG, VMH, KEGG or MetaCyc, so a group may be only a fragment of its pathway.
Gene identifiers with a prefix, such as era:ERE_32080, appear to be sequence matches in KEGG and can belong to other species.

reaction | equation | compartment | EC | gene rule | PMID
O-Phospho-4-hydroxy-L-threonine phospho-lyase (adding water) | 4-(Phosphonooxy)-threonine + H2O -> 4-Hydroxy-L-threonine + Phosphate | cytosol | 4.2.3.1 | era:ERE_32080 | -
NAD-dependent threonine 4-phosphate dehydrogenase | NAD + 4-(Phosphonooxy)-threonine <-> 2-Amino-3-oxo-4-phosphonooxybutyrate + NADH + H+ | cytosol | 1.1.1.262 | rhj:HZY79_12550 or rhk:Kim5_PC00514 | -
rxn05116 | H+ + 2-Amino-3-oxo-4-phosphonooxybutyrate -> 3-Amino-2-oxopropyl phosphate + CO2 | cytosol | - | rhj:HZY79_12550 or rhk:Kim5_PC00514 | -
O-Phospho-4-hydroxy-L-threonine:2-oxoglutarate aminotransferase | 4-(Phosphonooxy)-threonine + 2-Oxoglutarate <-> 2-Oxo-3-hydroxy-4-phosphobutanoate + L-Glutamate | cytosol | 2.6.1.52 | ere:EUBREC_1875 | -
R07456 | Pyridoxal phosphate + L-Glutamate -> D-Ribulose5-phosphate + L-Glutamine + Glyceraldehyde3-phosphate | cytosol | - | era:ERE_11440 or ert:EUR_08260 | -
Pyridoxal 5-Phosphate Synthase | L-Glutamine + Glyceraldehyde3-phosphate + D-Ribulose5-phosphate -> 3 H2O + Phosphate + Pyridoxal phosphate + L-Glutamate + H+ | cytosol | - | - | -
Rxnbwi-11.D | ATP + Pyridoxal <-> ADP + Pyridoxal phosphate + H+ | cytosol | 2.7.1.35 | era:ERE_05070 | -
Pyridoxine:oxygen oxidoreductase (deaminating) | Pyridoxol + O2 -> Pyridoxal + H2O2 | cytosol | 1.1.3.12, 1.4.3.5 | abae:CL176_07285 or vai:BU251_05460 | -
PYRIDOXINE-4-DEHYDROGENASE-RXN | NADP + Pyridoxol <-> NADPH + H+ + Pyridoxal | cytosol | 1.1.1.65 | pcay:FRD00_18030 | -
Pyridoxamine:oxygen oxidoreductase (deaminating) | PM + H2O + O2 -> NH3 + H2O2 + Pyridoxal | cytosol | 1.4.3.5 | abae:CL176_07285 or vai:BU251_05460 | -
2.7.1.35 (Plastidal) | ATP + Pyridoxol <-> ADP + H+ + Pyridoxine phosphate | cytosol | 2.7.1.-, 2.7.1.35 | era:ERE_05070 | -
1.4.3.5 (Plastidal) | Pyridoxine phosphate + O2 -> Pyridoxal phosphate + H2O2 | cytosol | 1.4.3.5 | abae:CL176_07285 or vai:BU251_05460 | -
2.7.1.35 (Plastidal) | ATP + PM <-> ADP + H+ + Pyridoxamine phosphate | cytosol | 2.7.1.35 | era:ERE_05070 | -
1.4.3.5 (Plastidal) | Pyridoxamine phosphate + H2O + O2 -> NH3 + Pyridoxal phosphate + H2O2 | cytosol | 1.4.3.5 | abae:CL176_07285 or vai:BU251_05460 | -

Genes: era:ERE_32080, era:ERE_11440, ert:EUR_08260, rhj:HZY79_12550, rhk:Kim5_PC00514, ere:EUBREC_1875, abae:CL176_07285, vai:BU251_05460, era:ERE_05070, pcay:FRD00_18030

Subsystem: Vitamin B6 metabolism